Exchange and demand reactions in Bifidobacteriaceae bacterium NR016
Subsystem of 2026093.4 (emmamglass/bacterialvaginosis_interactions), a genome-scale metabolic model of Bifidobacteriaceae bacterium NR016. It holds 68 reactions.

Boundary reactions, extracellular, both ways: fructoselysine; Malonyl-CoA; Na+; hexadecanoyl-acp; L-met-L-ala; Selenite; Mg; 5-Methyltetrahydrofolate; FADH2; Farnesylfarnesylgeraniol; L-Prolinylglycine; Ala-Ala; L-ala-L-his; Co3+; Oxaloacetate; Sphinganine 1-phosphate; 3MOP; tetracosanoate; Ca2+; Selenocysteine; K+; L-alanine-D-glutamate-meso-2,6-diaminoheptanedioate-D-alanine; Cl-; Acetyl-ACP; Citrate; 3-Methyl-2-oxobutanoate; Mn2+; fe3; Dethiobiotin; L-ala-L-gln; L-ala-L-leu; dAMP; UDP-N-acetylglucosamine; Celloheptaose; Catechol; Tetrathionate; Farnesyldiphosphate; Tetradecenoyl-CoA; TPP; Supraene; methymenaquinol 7; H+; H2O; Sulfite; L-Alanine; L-Arginine; L-Asparagine; L-Aspartate; L-Cysteine; L-Glutamine; L-Glutamate; Glycine; L-Histidine; L-Isoleucine; L-Leucine; L-Lysine; L-Methionine; L-Phenylalanine; L-Proline; L-Serine; L-Threonine; L-Tryptophan; L-Tyrosine; L-Valine; D-Glucose; Co2+; Fe2+.

Boundary reactions, cytosol, leaves the system: Biomass.